Transport [erm, er] in Saccharomyces cerevisiae S288C
Subsystem of Model Exported from COBRA Toolbox (hongzhonglu/yeast_GEM_multi_omics_analysis), a genome-scale metabolic model of Saccharomyces cerevisiae S288C. It holds 5 reactions and 1 gene.

- lignoceric acid (s_2869) ⇌ lignoceric acid (s_1085) in the cytoplasm. lignoceric acid transport, ER membrane-ER, no gene assigned.
- cerotic acid (s_2870) ⇌ cerotic acid (s_0507) in the cytoplasm. cerotic acid transport, ER membrane-ER, no gene assigned.
- ergosterol (s_0667) ⇌ ergosterol (s_3441) in the cytoplasm. ergosterol transport, ER-ER membrane, no gene assigned.
- phosphate (s_1323) → phosphate (s_2966) in the cytoplasm. phosphate transport, ER-ER membrane, no gene assigned.
- cholesterol (s_3787) ⇌ cholesterol (s_3788) in the cytoplasm. Probable ATP-dependent permease, encoded by ADP1 [YCR011C]. added after new annotation (PR #142)